Automatically generated model for Zebrafish-Skin-dko - Zebrafish-Skin-dko (SimonLammmm/ad-pd-retinoid): Cholesterol metabolism
Organism: an organism or community that the file does not name
7 reactions.
The model file names no subsystems; reactions are grouped by the subsystem or pathway that their identifiers have in BiGG, VMH, KEGG or MetaCyc, so a group may be only a fragment of its pathway.

- Hydroxymethylglutaryl CoA C27H39N7O20P3S -> Acetyl-CoA + Acetoacetate in the mitochondrial matrix. (S)-3-hydroxy-3-methylglutaryl-CoA acetoacetate-lyase (acetyl-CoA-forming) [mitochondria] (EC 4.1.3.4), no gene assigned. KEGG R01360.
- H2O + Acetyl-CoA + Acetoacetyl-CoA -> Coenzyme A + Hydroxymethylglutaryl CoA C27H39N7O20P3S in the cytoplasm. acetyl-CoA:acetoacetyl-CoA C-acetyltransferase (thioester-hydrolysing, carboxymethyl-forming) [cytosol] (EC 2.3.3.10), no gene assigned. KEGG R01978.
- Nicotinamide adenine dinucleotide phosphate - reduced [cytoplasm] + proton [cytoplasm] + 2 Farnesyl diphosphate [membrane] -> Nicotinamide adenine dinucleotide phosphate [cytoplasm] + 2 Diphosphate [cytoplasm] + Squalene C30H50 [membrane]. squalene synthase [endoplasmic reticulum membrane] (EC 2.5.1.21), no gene assigned. KEGG R06223.
- Nicotinamide adenine dinucleotide phosphate - reduced [cytoplasm] + O2 [cytoplasm] + proton [cytoplasm] + Squalene C30H50 [membrane] -> H2O [cytoplasm] + Nicotinamide adenine dinucleotide phosphate [cytoplasm] + (S)-2,3-Epoxysqualene [membrane]. Squalene,hydrogen-donor:oxygen oxidoreductase (2,3-epoxidizing) [endoplasmic reticulum membrane] (EC 1.14.99.7), no gene assigned. KEGG R02874.
- Nicotinamide adenine dinucleotide phosphate [endoplasmic reticulum lumen] + O2 [endoplasmic reticulum lumen] + 4-Methylzymosterol intermediate 2 C28H44O [membrane] -> Nicotinamide adenine dinucleotide phosphate - reduced [endoplasmic reticulum lumen] + CO2 [endoplasmic reticulum lumen] + H+ [endoplasmic reticulum lumen] + zymosterol intermediate 2 [endoplasmic reticulum lumen]. C-4 methyl sterol oxidase [endoplasmic reticulum membrane], no gene assigned.
- Nicotinamide adenine dinucleotide phosphate - reduced [endoplasmic reticulum lumen] + H+ [endoplasmic reticulum lumen] + zymosterol intermediate 2 [endoplasmic reticulum lumen] -> Nicotinamide adenine dinucleotide phosphate [endoplasmic reticulum lumen] + Zymosterol C27H44O [membrane]. C-3 sterol keto reductase (zymosterol) [endoplasmic reticulum membrane], no gene assigned.
- Zymosterol C27H44O -> Chlstol r in the membrane. delta8,24-Cholestadien-3beta-ol delta7-delta8-isomerase [endoplasmic reticulum membrane] (EC 5.3.3.5), no gene assigned. KEGG R04804.